One subsystem of AGORA2 Streptococcus pneumoniae CDC0288 04, a genome-scale metabolic model of Streptococcus pneumoniae CDC0288 04, version 2.01: 18 reactions and 1 gene.

1. Chorismate pyruvate lyase, EC 4.1.3.40
   chorismate -> 4-hydroxybenzoate + Pyruvate  (cytosol)

2. Hydroxybenzoate octaprenyltransferase, EC 2.5.1.39
   4-hydroxybenzoate + all-trans-Octaprenyl diphosphate -> 3-Octaprenyl-4-hydroxybenzoate + Diphosphate  (cytosol)

3. Octaprenyl-hydroxybenzoate decarboxylase, EC 4.1.1.-
   3-Octaprenyl-4-hydroxybenzoate + H+ -> 2-Octaprenylphenol + CO2  (cytosol)

4. 2-Octaprenylphenol hydroxylase (anaerobic)
   2-Octaprenylphenol + 2 ATP + 3 H2O + NAD+ -> 2-Octaprenyl-6-hydroxyphenol + 2 ADP + 3 H+ + NADH + 2 phosphate  (cytosol)

5. 2-octaprenyl-6-hydroxyphenol methylase, EC 2.1.1.222, 2.1.1.64
   2-Octaprenyl-6-hydroxyphenol + S-Adenosyl-L-methionine -> 2-Octaprenyl-6-methoxyphenol + S-Adenosyl-L-homocysteine + H+  (cytosol)

6. 2-octaprenyl-6-methoxyphenol hydroxylase (anaerobic), EC 1.14.13.-
   2-Octaprenyl-6-methoxyphenol + 2 ATP + 3 H2O + NAD+ -> 2-Octaprenyl-6-methoxy-1,4-benzoquinol + 2 ADP + 3 H+ + NADH + 2 phosphate  (cytosol)

7. 2-Octaprenyl-6-methoxy-benzoquinol methylase, EC 2.1.1.201
   2-Octaprenyl-6-methoxy-1,4-benzoquinol + S-Adenosyl-L-methionine -> 2-Octaprenyl-3-methyl-6-methoxy- 1,4-benzoquinol + S-Adenosyl-L-homocysteine + H+  (cytosol)

8. 2-Octaprenyl-3-methyl-6-methoxy-1,4-benzoquinol hydroxylase (anaerobic), EC 1.14.13.-
   2-Octaprenyl-3-methyl-6-methoxy- 1,4-benzoquinol + 2 ATP + 3 H2O + NAD+ -> 2-Octaprenyl-3-methyl-5-hydroxy-6-methoxy-1,4-benzoquinol + 2 ADP + 3 H+ + NADH + 2 phosphate  (cytosol)

9. 3-Dimethylubiquinonol 3-methyltransferase, EC 2.1.1.64
   2-Octaprenyl-3-methyl-5-hydroxy-6-methoxy-1,4-benzoquinol + S-Adenosyl-L-methionine -> S-Adenosyl-L-homocysteine + H+ + Ubiquinol-8  (cytosol)

10. S-adenosylmethione:2-demthylmenaquinone methyltransferase (menaquinone 7), reversed, EC 2.1.1.163
   S-Adenosyl-L-homocysteine + H+ + Menaquinone 7 -> 2-Demethylmenaquinone 7 + S-Adenosyl-L-methionine  (cytosol)

11. 1,4-dihydroxy-2-naphthoate polyprenyltransferase, EC 2.5.1.74
   2-Demethylmenaquinone 7 + CO2 + NADH + Diphosphate -> 1,4-Dihydroxy-2-naphthoate + all-trans-Heptaprenyl diphosphate + NAD+  (cytosol)

12. 1,4-dihydroxy-2-naphthoate octaprenyltransferase, EC 2.5.1.74
   1,4-Dihydroxy-2-naphthoate + H+ + all-trans-Octaprenyl diphosphate -> 2-Demethylmenaquinol 8 + CO2 + Diphosphate  (cytosol)

13. S-adenosylmethione:2-demthylmenaquinone methyltransferase (menaquinone 8)
   2-Demethylmenaquinone 8 + S-Adenosyl-L-methionine <-> S-Adenosyl-L-homocysteine + H+ + Menaquinone 8  (cytosol)
   Genes: 453364.9.1069.peg

14. 2 succinyl 6 hydroxy 2 4 cyclohexadiene 1 carboxylate synthase, EC 4.2.99.20, 2.2.1.9
   2-Oxoglutarate + H+ + Isochorismate <-> 2-Succinyl-6-hydroxy-2,4-cyclohexadiene-1-carboxylate + CO2 + Pyruvate  (cytosol)

15. O-succinylbenzoate-CoA synthase, EC 4.2.1.-
   2-Succinyl-6-hydroxy-2,4-cyclohexadiene-1-carboxylate -> H2O + o-Succinylbenzoate  (cytosol)

16. o-succinylbenzoate-CoA ligase, EC 6.2.1.26
   ATP + CoA + o-Succinylbenzoate -> AMP + Diphosphate + O-Succinylbenzoyl-CoA  (cytosol)

17. naphthoate synthase, EC 4.1.3.36
   O-Succinylbenzoyl-CoA -> CoA + 1,4-Dihydroxy-2-naphthoate  (cytosol)

18. isochorismate synthase, EC 5.4.99.6
   chorismate <-> Isochorismate  (cytosol)

Subsystem: Ubiquinone and other terpenoid-quinone biosynthesis